Lysine metabolism in Bacteroides xylanisolvens XB1A
Subsystem of AGORA2 Bacteroides xylanisolvens XB1A, a genome-scale metabolic model of Bacteroides xylanisolvens XB1A, version 2.01. It holds 10 reactions and 12 genes.

1. 4-hydroxy-tetrahydrodipicolinate synthase
   L-Aspartate 4-semialdehyde + Pyruvate ⇌ 4-hydroxy-tetrahydrodipicolinate + H2O + H+  (cytosol)
   Genes: 657309.4.4019.peg

2. 4-hydroxy-tetrahydrodipicolinate reductase
   4-hydroxy-tetrahydrodipicolinate + H+ + NADH ⇌ H2O + NAD+ + 2,3,4,5-Tetrahydrodipicolinate  (cytosol)
   Genes: 657309.4.1378.peg

3. L,L-diaminopimelate aminotransferase, EC 2.6.1.83
   LL-2,6-Diaminoheptanedioate + 2-Oxoglutarate ⇌ L-glutamate + H2O + H+ + 2,3,4,5-Tetrahydrodipicolinate  (cytosol)
   Genes: 657309.4.1482.peg

4. N-acetyl-L,L-diaminopimelate deacetylase, EC 3.5.1.47
   H2O + N6-Acetyl-LL-2,6-diaminoheptanedioate ⇌ LL-2,6-Diaminoheptanedioate + Acetate  (cytosol)
   Genes: 657309.4.4287_17.peg

5. diaminopimelate epimerase, EC 5.1.1.7
   LL-2,6-Diaminoheptanedioate ⇌ meso-2,6-Diaminoheptanedioate  (cytosol)
   Genes: 657309.4.47.peg

6. diaminopimelate decarboxylase, EC 4.1.1.20
   meso-2,6-Diaminoheptanedioate + H+ → CO2 + L-lysine  (cytosol)
   Genes: 657309.4.peg.3333 and 657309.4.peg.3334

7. Lysine 2,3-aminomutase (EC 5.4.3.2)
   L-lysine ⇌ (3S)-3,6-Diaminohexanoate  (cytosol)
   Genes: 657309.4.peg.2428

8. dihydrodipicolinate synthase, EC 4.3.3.7
   L-Aspartate 4-semialdehyde + Pyruvate → 2,3-Dihydrodipicolinate + 2 H2O + H+  (cytosol)
   Genes: 657309.4.peg.3461 or 657309.4.peg.4019

9. dihydrodipicolinate reductase (NADPH), EC 1.3.1.26
   2,3-Dihydrodipicolinate + H+ + NADPH → NADP+ + 2,3,4,5-Tetrahydrodipicolinate  (cytosol)
   Genes: 657309.4.peg.1378

10. L-2-Amino-6-oxopimelate conversion to 2,3,4,5-Tetrahydrodipicolinate (spontaneous)
   L-2-Amino-6-oxopimelate → H2O + H+ + 2,3,4,5-Tetrahydrodipicolinate  (cytosol)
   Genes: 657309.4.4286_12.peg